One subsystem of C_difficile_630 (cumbof/muODE), a genome-scale metabolic model of an organism or community that the file does not name: 5 reactions and 6 genes.

1. 1-Deoxy-D-xylulose-5-phosphate pyruvate-lyase (carboxylating), EC 2.2.1.7
   H+ + Pyruvate + Glyceraldehyde3-phosphate -> CO2 + 1-deoxy-D-xylulose5-phosphate  (cytosol)
   Genes: NC_009089_1_1239

2. thiazole synthase, EC 2.8.1.10
   1-deoxy-D-xylulose5-phosphate + C-terminal Gly-NH-CH(2)-C(O)SH residue + Iminoglycine -> 2 H2O + (2R,5Z)-4-methyl-5-[2-(phosphonatooxy)ethylidene]-2,5-dihydro-1,3-thiazole-2-carboxylate + C-terminal Gly-Gly residue  (cytosol)
   Genes: NC_009089_1_1761

3. 2-iminoacetate synthase, EC 4.1.99.19
   NADPH + S-Adenosyl-L-methionine + L-Tyrosine -> H+ + NADP + L-Methionine + p-Cresol + 5'-Deoxyadenosine + Iminoglycine  (cytosol)
   Genes: NC_009089_1_1762

4. RXN-9787, EC 2.8.1.7
   L-Cysteine + a [ThiI sulfur-carrier protein]-L-cysteine -> L-Alanine + a ThiI persulfide  (cytosol)
   Genes: NC_009089_1_1315 or NC_009089_1_3807 or NC_009089_1_769

5. RXN-9788, EC 2.8.1.7
   2 Reducedferredoxin + a ThiI persulfide + Adenylated-ThiS-Proteins -> AMP + 2 Oxidizedferredoxin + a [ThiI sulfur-carrier protein]-L-cysteine + C-terminal Gly-NH-CH(2)-C(O)SH residue  (cytosol)
   Genes: NC_009089_1_1315 or NC_009089_1_3807 or NC_009089_1_769

Subsystem: THIAZOLE-SYN-GS1